AGORA2 Comamonas testosteroni ATCC 11996: Lysine metabolism
Organism: Comamonas testosteroni ATCC 11996
8 reactions and 7 genes.

- L-2-aminoadipate(1-) + 2-Oxoglutarate ⇌ 2-oxoadipate(2-) + L-glutamate in the cytosol. 2-Aminoadipate Transaminase, Irreversible (EC 2.6.1.39), encoded by CTATCC11996_RS15910.
- Water + Nicotinamide adenine dinucleotide + L-saccharopinate(1-) ⇌ L-allysine + L-glutamate + proton + Nicotinamide adenine dinucleotide - reduced in the cytosol. N6-(L-1,3-Dicarboxypropyl)-L-lysine:NAD+ oxidoreductase, encoded by CTATCC11996_RS10385.
- L-2-Amino-6-oxopimelate → Water + proton + 2,3,4,5-Tetrahydrodipicolinate in the cytosol. L-2-Amino-6-oxopimelate conversion to 2,3,4,5-Tetrahydrodipicolinate (spontaneous), no gene assigned.
- Water + Succinyl-CoA + 2,3,4,5-Tetrahydrodipicolinate → Coenzyme A + N-Succinyl-2-L-amino-6-oxoheptanedioate in the cytosol. tetrahydrodipicolinate succinylase (EC 2.3.1.117), encoded by CTATCC11996_RS08240.
- Water + N-Succinyl-LL-2,6-diaminoheptanedioate → LL-2,6-Diaminoheptanedioate + Succinate in the cytosol. succinyl-diaminopimelate desuccinylase (EC 3.5.1.18), encoded by CTATCC11996_RS08230.
- LL-2,6-Diaminoheptanedioate ⇌ meso-2,6-Diaminoheptanedioate in the cytosol. diaminopimelate epimerase (EC 5.1.1.7), encoded by CTATCC11996_RS23115.
- meso-2,6-Diaminoheptanedioate + proton → Carbon dioxide + L-lysine in the cytosol. diaminopimelate decarboxylase (EC 4.1.1.20), encoded by CTATCC11996_RS02440.
- proton + L-lysine → 1,5-Diaminopentane + Carbon dioxide in the cytosol. lysine decarboxylase (EC 4.1.1.18), encoded by CTATCC11996_RS21685.